One subsystem of Path2Models BMID000000142646, a genome-scale metabolic model of Rivularia sp. PCC 7116: 12 reactions and 11 genes.
The model assigns no subsystems; reactions are grouped by the KEGG pathway of their KEGG reaction, so a group may be only a fragment of its pathway. Arrows are two-way because the pipeline did not curate directions.

1. ATP:(R)-glycerate 3-phosphotransferase, EC 2.7.1.31
   H(+) + 3-phospho-D-glycerate + ADP <=> D-glycerate + ATP  (intracellular)
   Genes: Riv7116_2149

2. UDP-6-sulfo-6-deoxyglucose sulfohydrolase, EC 3.13.1.1
   H2O + UDP-alpha-D-6-sulfoquinovose <=> UDP-D-glucose(2-) + HSO(3)(-)  (intracellular)
   Genes: Riv7116_2609

3. UDPglucose:1,2-diacylglycerol 3-D-glucosyltransferase, EC 2.4.1.157
   H(+) + UDP + 3-D-Glucosyl-1,2-diacylglycerol <=> UDP-D-glucose(2-) + 1,2-diacyl-sn-glycerol  (intracellular)
   Genes: Riv7116_3765

4. ATP:1,2-diacylglycerol 3-phosphotransferase, EC 2.7.1.107
   H(+) + a 1,2-diacylglycerol-3-phosphate + ADP <=> ATP + 1,2-diacyl-sn-glycerol  (intracellular)
   Genes: Riv7116_4148

5. 1,2-diacyl-sn-glycerol 3-phosphate phosphohydrolase, EC 3.1.3.4, 3.1.3.81
   1,2-diacyl-sn-glycerol + phosphate <=> a 1,2-diacylglycerol-3-phosphate + H2O  (intracellular)
   Genes: Riv7116_4148

6. acyl-CoA:1-acyl-sn-glycerol-3-phosphate 2-O-acyltransferase, EC 2.3.1.51
   a 1,2-diacylglycerol-3-phosphate + CoA <=> 1-acyl-sn-glycerol 3-phosphate + acyl-CoA  (intracellular)
   Genes: Riv7116_0102

7. acyl-CoA:sn-glycerol-3-phosphate 1-O-acyltransferase, EC 2.3.1.15
   CoA + 1-acyl-sn-glycerol 3-phosphate <=> acyl-CoA + sn-glycerol 3-phosphate(2-)  (intracellular)
   Genes: Riv7116_0105 or Riv7116_5936

8. ATP:glycerol 3-phosphotransferase, EC 2.7.1.30
   H(+) + sn-glycerol 3-phosphate(2-) + ADP <=> ATP + alditol  (intracellular)
   Genes: Riv7116_3404

9. glycerol:NAD+ 2-oxidoreductase, EC 1.1.1.1, 1.1.1.14, 1.1.1.287, 1.1.1.6, 1.1.99.22
   H(+) + NADH(2-) + glycerone <=> NAD(+) + alditol  (intracellular)
   Genes: Riv7116_6647

10. glycerol:NADP+ 2-oxidoreductase (glycerone-forming), EC 1.1.1.-, 1.1.1.156
   H(+) + glycerone + NADPH <=> NADP(+) + alditol  (intracellular)
   Genes: Riv7116_6647

11. sn-glycerol-3-phosphate phosphohydrolase, EC 3.1.3.21
   H2O + sn-glycerol 3-phosphate(2-) <=> alditol + phosphate  (intracellular)
   Genes: Riv7116_3404

12. ATP:glycerone phosphotransferase, EC 2.7.1.29
   H(+) + ADP + glycerone phosphate <=> ATP + glycerone  (intracellular)
   Genes: Riv7116_6093 or Riv7116_6099

Genes: Riv7116_2149, Riv7116_2609, Riv7116_3765, Riv7116_0102, Riv7116_0105, Riv7116_5936, Riv7116_6093, Riv7116_6099, Riv7116_3404, Riv7116_6647, Riv7116_4148

Subsystem: Glycerolipid metabolism